E_coli_K12_iJO1366 (ankueken/SCC): Pentose Phosphate Pathway
Organism: an organism or community that the file does not name
43 reactions and 15 genes.

1. 2-dehydro-3-deoxy-phosphogluconate aldolase_k1 (EDA_k1), EC 4.1.2.14
   2-Dehydro-3-deoxy-D-gluconate 6-phosphate [cytosol] + Enzyme_GPR_1020 → Enzyme_GPR_1020_complex
   Genes: b1850

2. 2-dehydro-3-deoxy-phosphogluconate aldolase_k1 (EDA_k1_rev), EC 4.1.2.14
   Enzyme_GPR_1020_complex → 2-Dehydro-3-deoxy-D-gluconate 6-phosphate [cytosol] + Enzyme_GPR_1020
   Genes: b1850

3. 2-dehydro-3-deoxy-phosphogluconate aldolase_k2 (EDA_k2), EC 4.1.2.14
   Enzyme_GPR_1020_complex → Glyceraldehyde 3-phosphate [cytosol] + Pyruvate [cytosol] + Enzyme_GPR_1020
   Genes: b1850

4. transaldolase_k1 (TALA_k1), EC 2.2.1.2
   Glyceraldehyde 3-phosphate [cytosol] + Sedoheptulose 7-phosphate [cytosol] + Enzyme_GPR_219 → Enzyme_GPR_219_complex
   Genes: b2464 or b0008

5. transaldolase_k1 (TALA_k1_rev), EC 2.2.1.2
   Enzyme_GPR_219_complex → Glyceraldehyde 3-phosphate [cytosol] + Sedoheptulose 7-phosphate [cytosol] + Enzyme_GPR_219
   Genes: b2464 or b0008

6. transaldolase_k2 (TALA_k2_rev), EC 2.2.1.2
   D-Erythrose 4-phosphate [cytosol] + D-Fructose 6-phosphate [cytosol] + Enzyme_GPR_219 → Enzyme_GPR_219_complex
   Genes: b2464 or b0008

7. transaldolase_k2 (TALA_k2), EC 2.2.1.2
   Enzyme_GPR_219_complex → D-Erythrose 4-phosphate [cytosol] + D-Fructose 6-phosphate [cytosol] + Enzyme_GPR_219
   Genes: b2464 or b0008

8. Sedoheptulose 1,7-bisphosphate D-glyceraldehyde-3-phosphate-lyase_k2 (FBA3_k2_rev), EC 4.1.2.13
   Dihydroxyacetone phosphate [cytosol] + D-Erythrose 4-phosphate [cytosol] + Enzyme_GPR_1148 → Enzyme_GPR_1148_complex
   Genes: b2925

9. Sedoheptulose 1,7-bisphosphate D-glyceraldehyde-3-phosphate-lyase_k1 (FBA3_k1_rev), EC 4.1.2.13
   Enzyme_GPR_1148_complex → Sedoheptulose 1,7-bisphosphate [cytosol] + Enzyme_GPR_1148
   Genes: b2925

10. Sedoheptulose 1,7-bisphosphate D-glyceraldehyde-3-phosphate-lyase_k1 (FBA3_k1), EC 4.1.2.13
   Sedoheptulose 1,7-bisphosphate [cytosol] + Enzyme_GPR_1148 → Enzyme_GPR_1148_complex
   Genes: b2925

11. Sedoheptulose 1,7-bisphosphate D-glyceraldehyde-3-phosphate-lyase_k2 (FBA3_k2), EC 4.1.2.13
   Enzyme_GPR_1148_complex → Dihydroxyacetone phosphate [cytosol] + D-Erythrose 4-phosphate [cytosol] + Enzyme_GPR_1148
   Genes: b2925

12. transketolase_k1 (TKT2_k1), EC 2.2.1.1
   D-Erythrose 4-phosphate [cytosol] + D-Xylulose 5-phosphate [cytosol] + Enzyme_GPR_256 → Enzyme_GPR_256_complex
   Genes: b2935 or b2465

13. transketolase_k1 (TKT1_k1_rev), EC 2.2.1.1
   Enzyme_GPR_256_complex → alpha-D-Ribose 5-phosphate [cytosol] + D-Xylulose 5-phosphate [cytosol] + Enzyme_GPR_256
   Genes: b2935 or b2465

14. transketolase_k1 (TKT1_k1), EC 2.2.1.1
   alpha-D-Ribose 5-phosphate [cytosol] + D-Xylulose 5-phosphate [cytosol] + Enzyme_GPR_256 → Enzyme_GPR_256_complex
   Genes: b2935 or b2465

15. transketolase_k2 (TKT1_k2), EC 2.2.1.1
   Enzyme_GPR_256_complex → Glyceraldehyde 3-phosphate [cytosol] + Sedoheptulose 7-phosphate [cytosol] + Enzyme_GPR_256
   Genes: b2935 or b2465

16. transketolase_k2 (TKT1_k2_rev), EC 2.2.1.1
   Glyceraldehyde 3-phosphate [cytosol] + Sedoheptulose 7-phosphate [cytosol] + Enzyme_GPR_256 → Enzyme_GPR_256_complex
   Genes: b2935 or b2465

17. transketolase_k1 (TKT2_k1_rev), EC 2.2.1.1
   Enzyme_GPR_256_complex → D-Erythrose 4-phosphate [cytosol] + D-Xylulose 5-phosphate [cytosol] + Enzyme_GPR_256
   Genes: b2935 or b2465

18. transketolase_k2 (TKT2_k2_rev), EC 2.2.1.1
   D-Fructose 6-phosphate [cytosol] + Glyceraldehyde 3-phosphate [cytosol] + Enzyme_GPR_256 → Enzyme_GPR_256_complex
   Genes: b2935 or b2465

19. transketolase_k2 (TKT2_k2), EC 2.2.1.1
   Enzyme_GPR_256_complex → D-Fructose 6-phosphate [cytosol] + Glyceraldehyde 3-phosphate [cytosol] + Enzyme_GPR_256
   Genes: b2935 or b2465

20. ribulose 5-phosphate 3-epimerase_k2 (RPE_k2_rev), EC 5.1.3.1
   D-Xylulose 5-phosphate [cytosol] + Enzyme_GPR_337 → Enzyme_GPR_337_complex
   Genes: b4301 or b3386

21. ribulose 5-phosphate 3-epimerase_k1 (RPE_k1_rev), EC 5.1.3.1
   Enzyme_GPR_337_complex → D-Ribulose 5-phosphate [cytosol] + Enzyme_GPR_337
   Genes: b4301 or b3386

22. ribulose 5-phosphate 3-epimerase_k1 (RPE_k1), EC 5.1.3.1
   D-Ribulose 5-phosphate [cytosol] + Enzyme_GPR_337 → Enzyme_GPR_337_complex
   Genes: b4301 or b3386

23. ribulose 5-phosphate 3-epimerase_k2 (RPE_k2), EC 5.1.3.1
   Enzyme_GPR_337_complex → D-Xylulose 5-phosphate [cytosol] + Enzyme_GPR_337
   Genes: b4301 or b3386

24. ribose-5-phosphate isomerase_k2 (RPI_k2_rev), EC 5.3.1.6
   D-Ribulose 5-phosphate [cytosol] + Enzyme_GPR_254 → Enzyme_GPR_254_complex
   Genes: b2914 or b4090

25. ribose-5-phosphate isomerase_k1 (RPI_k1_rev), EC 5.3.1.6
   Enzyme_GPR_254_complex → alpha-D-Ribose 5-phosphate [cytosol] + Enzyme_GPR_254
   Genes: b2914 or b4090

26. ribose-5-phosphate isomerase_k1 (RPI_k1), EC 5.3.1.6
   alpha-D-Ribose 5-phosphate [cytosol] + Enzyme_GPR_254 → Enzyme_GPR_254_complex
   Genes: b2914 or b4090

27. ribose-5-phosphate isomerase_k2 (RPI_k2), EC 5.3.1.6
   Enzyme_GPR_254_complex → D-Ribulose 5-phosphate [cytosol] + Enzyme_GPR_254
   Genes: b2914 or b4090

28. phosphofructokinase (s7p)_k1 (PFK_3_k1), EC 2.7.1.11
   ATP [cytosol] + Sedoheptulose 7-phosphate [cytosol] + Enzyme_GPR_1287 → Enzyme_GPR_1287_complex
   Genes: b3916

29. phosphofructokinase (s7p)_k1 (PFK_3_k1_rev), EC 2.7.1.11
   Enzyme_GPR_1287_complex → ATP [cytosol] + Sedoheptulose 7-phosphate [cytosol] + Enzyme_GPR_1287
   Genes: b3916

30. phosphofructokinase (s7p)_k2 (PFK_3_k2), EC 2.7.1.11
   Enzyme_GPR_1287_complex → ADP [cytosol] + H+ [cytosol] + Sedoheptulose 1,7-bisphosphate [cytosol] + Enzyme_GPR_1287
   Genes: b3916

31. 6-phosphogluconate dehydratase_k1 (EDD_k1), EC 4.2.1.12
   6-Phospho-D-gluconate [cytosol] + Enzyme_GPR_1021 → Enzyme_GPR_1021_complex
   Genes: b1851

32. 6-phosphogluconate dehydratase_k1 (EDD_k1_rev), EC 4.2.1.12
   Enzyme_GPR_1021_complex → 6-Phospho-D-gluconate [cytosol] + Enzyme_GPR_1021
   Genes: b1851

33. phosphogluconate dehydrogenase_k1 (GND_k1), EC 1.1.1.44
   6-Phospho-D-gluconate [cytosol] + Nicotinamide adenine dinucleotide phosphate [cytosol] + Enzyme_GPR_1038 → Enzyme_GPR_1038_complex
   Genes: b2029

34. phosphogluconate dehydrogenase_k1 (GND_k1_rev), EC 1.1.1.44
   Enzyme_GPR_1038_complex → 6-Phospho-D-gluconate [cytosol] + Nicotinamide adenine dinucleotide phosphate [cytosol] + Enzyme_GPR_1038
   Genes: b2029

35. phosphogluconate dehydrogenase_k2 (GND_k2), EC 1.1.1.44
   Enzyme_GPR_1038_complex → CO2 [cytosol] + Nicotinamide adenine dinucleotide phosphate - reduced [cytosol] + D-Ribulose 5-phosphate [cytosol] + Enzyme_GPR_1038
   Genes: b2029

36. 6-phosphogluconate dehydratase_k2 (EDD_k2), EC 4.2.1.12
   Enzyme_GPR_1021_complex → 2-Dehydro-3-deoxy-D-gluconate 6-phosphate [cytosol] + H2O [cytosol] + Enzyme_GPR_1021
   Genes: b1851

37. glucose 6-phosphate dehydrogenase_k1 (G6PDH2r_k1), EC 1.1.1.49
   D-Glucose 6-phosphate [cytosol] + Nicotinamide adenine dinucleotide phosphate [cytosol] + Enzyme_GPR_1022 → Enzyme_GPR_1022_complex
   Genes: b1852

38. glucose 6-phosphate dehydrogenase_k1 (G6PDH2r_k1_rev), EC 1.1.1.49
   Enzyme_GPR_1022_complex → D-Glucose 6-phosphate [cytosol] + Nicotinamide adenine dinucleotide phosphate [cytosol] + Enzyme_GPR_1022
   Genes: b1852

39. glucose 6-phosphate dehydrogenase_k2 (G6PDH2r_k2_rev), EC 1.1.1.49
   6-phospho-D-glucono-1,5-lactone [cytosol] + H+ [cytosol] + Nicotinamide adenine dinucleotide phosphate - reduced [cytosol] + Enzyme_GPR_1022 → Enzyme_GPR_1022_complex
   Genes: b1852

40. glucose 6-phosphate dehydrogenase_k2 (G6PDH2r_k2), EC 1.1.1.49
   Enzyme_GPR_1022_complex → 6-phospho-D-glucono-1,5-lactone [cytosol] + H+ [cytosol] + Nicotinamide adenine dinucleotide phosphate - reduced [cytosol] + Enzyme_GPR_1022
   Genes: b1852

41. 6-phosphogluconolactonase_k1 (PGL_k1), EC 3.1.1.31
   6-phospho-D-glucono-1,5-lactone [cytosol] + H2O [cytosol] + Enzyme_GPR_906 → Enzyme_GPR_906_complex
   Genes: b0767

42. 6-phosphogluconolactonase_k1 (PGL_k1_rev), EC 3.1.1.31
   Enzyme_GPR_906_complex → 6-phospho-D-glucono-1,5-lactone [cytosol] + H2O [cytosol] + Enzyme_GPR_906
   Genes: b0767

43. 6-phosphogluconolactonase_k2 (PGL_k2), EC 3.1.1.31
   Enzyme_GPR_906_complex → 6-Phospho-D-gluconate [cytosol] + H+ [cytosol] + Enzyme_GPR_906
   Genes: b0767

Genes: b1850, b1851, b2925, b1852, b2029, b3916, b0767, b4301, b3386, b2914, b4090, b2464, b0008, b2935, b2465